# Sulfur cycle - Pedobacter steynii
KEGG pathway psty01320
Organism: Pedobacter steynii (Prokaryotes > Bacteria > Bacteroidota > Pedobacter)
The steps and any description are KEGG's general ones. This genome's genes are matched to them by orthology.
Class: Pathway map

[Assimilatory sulfate reduction, sulfate => H2S (module M00176, complete in this genome)]
1) Sulfate => Adenylyl sulfate. ATP + Sulfate <=> Diphosphate + Adenylyl sulfate (R00529, EC 2.7.7.4). Catalysed by sulfate adenylyltransferase subunit 1: BFS30_16020; sulfate adenylyltransferase subunit 2: BFS30_16015.
2) Adenylyl sulfate => 3'-Phosphoadenylyl sulfate. ATP + Adenylyl sulfate <=> ADP + 3'-Phosphoadenylyl sulfate (R00509, EC 2.7.1.25). Catalysed by adenylylsulfate kinase: BFS30_22060.
3) 3'-Phosphoadenylyl sulfate => Sulfite. Thioredoxin + 3'-Phosphoadenylyl sulfate <=> Thioredoxin disulfide + Sulfite + Adenosine 3',5'-bisphosphate (R02021, EC 1.8.4.8). Catalysed by phosphoadenosine phosphosulfate reductase: BFS30_16010.
4) Sulfite => Hydrogen sulfide. Hydrogen sulfide + 6 Oxidized ferredoxin + 3 H2O <=> Sulfite + 6 Reduced ferredoxin + 6 H+ (R00859, EC 1.8.7.1). Catalysed by sulfite reductase (ferredoxin): BFS30_15995.

[Further reactions]
- Thiosulfate => Tetrathionate. 2 Thiosulfate + 2 Ferricytochrome c <=> Tetrathionate + 2 Ferrocytochrome c (R00029, EC 1.8.2.2). Catalysed by thiosulfate dehydrogenase: BFS30_03970, BFS30_19165.
- Hydrogen sulfide => L-Cysteine. O-Acetyl-L-serine + Hydrogen sulfide <=> L-Cysteine + Acetate (R00897, EC 2.5.1.47). Catalysed by cysteine synthase: BFS30_18580.

[Other genes on the map]
- BFS30_20000: DoxX family protein [K16937; EC 1.8.5.2]

[Modules complete in this genome]
- Cysteine biosynthesis, serine => cysteine (M00021)
- Assimilatory sulfate reduction, sulfate => H2S (M00176)
